One subsystem of Gut microbiome atlas model msp_0567, a genome-scale metabolic model of Firmicutes bacterium CAG:475 (metagenomic species pangenome msp_0567): 3 reactions.
The model file names no subsystems; reactions are grouped by the subsystem or pathway that their identifiers have in BiGG, VMH, KEGG or MetaCyc, so a group may be only a fragment of its pathway.

1. L-Glutamate racemase, EC 5.1.1.3
   L-Glutamate ⇌ D-Glutamate  (cytosol)

2. UDP-N-acetylmuramoyl-L-alanine:D-glutamate ligase(ADP-forming), EC 6.3.2.9
   ATP + D-Glutamate + UDP-N-acetylmuramoyl-L-alanine → ADP + Phosphate + H+ + UDP-N-acetylmuramoyl-L-alanyl-D-glutamate  (cytosol)

3. UDP-N-acetylmuramate:L-alanine ligase (ADP-forming), EC 6.3.2.8
   ATP + L-Alanine + UDP-MurNAc → ADP + Phosphate + H+ + UDP-N-acetylmuramoyl-L-alanine  (cytosol)

Subsystem: D-Glutamine and D-glutamate metabolism